Biosynthesis of cofactors - Oryza sativa japonica (Japanese rice) (RAPDB) (part 1 of 2)
KEGG pathway dosa01240
Organism: Oryza sativa japonica (Japanese rice) (RAPDB) (Eukaryotes > Plants > Monocots > Grass family)
Derived from the reference map by orthology, which does not show that the pathway is active here.
Class: Pathway map

Heme biosynthesis, plants and bacteria, glutamate => heme (module M00121, complete in this genome)
(1) L-Glutamate => L-Glutamyl-tRNA(Glu). tRNA(Glu) + L-Glutamate + ATP <=> L-Glutamyl-tRNA(Glu) + Diphosphate + AMP (R05578, EC 6.1.1.17). Catalysed by glutamyl-tRNA synthetase: Os01g0271200, Os02g0121000, Os10g0369000.
(2) L-Glutamyl-tRNA(Glu) => (S)-4-Amino-5-oxopentanoate. L-Glutamyl-tRNA(Glu) + NADPH + H+ <=> (S)-4-Amino-5-oxopentanoate + tRNA(Glu) + NADP+ (R04109, EC 1.2.1.70). Catalysed by glutamyl-tRNA reductase: Os10g0502400.
(3) (S)-4-Amino-5-oxopentanoate => 5-Aminolevulinate. 5-Aminolevulinate <=> (S)-4-Amino-5-oxopentanoate (R02272, EC 5.4.3.8). Catalysed by glutamate-1-semialdehyde 2,1-aminomutase: Os08g0532200.
(4) 5-Aminolevulinate => Porphobilinogen. 2 5-Aminolevulinate <=> Porphobilinogen + 2 H2O (R00036, EC 4.2.1.24). Catalysed by porphobilinogen synthase: Os06g0704600.
(5) Porphobilinogen => Hydroxymethylbilane. 4 Porphobilinogen + H2O <=> Hydroxymethylbilane + 4 Ammonia (R00084, EC 2.5.1.61). Catalysed by hydroxymethylbilane synthase: Os02g0168800.
(6) Hydroxymethylbilane => Uroporphyrinogen III. Hydroxymethylbilane <=> Uroporphyrinogen III + H2O (R03165, EC 4.2.1.75). Catalysed by uroporphyrinogen-III synthase: Os03g0186100.
(7) Uroporphyrinogen III => Coproporphyrinogen III. Uroporphyrinogen III <=> Coproporphyrinogen III + 4 CO2 (R03197, EC 4.1.1.37). Catalysed by uroporphyrinogen decarboxylase: Os01g0622300, Os03g0337600.
(8) Coproporphyrinogen III => Protoporphyrinogen IX. Coproporphyrinogen III + Oxygen <=> Protoporphyrinogen IX + 2 CO2 + 2 H2O (R03220, EC 1.3.3.3). Catalysed by coproporphyrinogen III oxidase: Os04g0610800.
(9) Protoporphyrinogen IX => Protoporphyrin. Protoporphyrinogen IX + 3 Oxygen <=> Protoporphyrin + 3 Hydrogen peroxide (R03222, EC 1.3.3.4). Catalysed by protoporphyrinogen/coproporphyrinogen III oxidase: Os01g0286600.
(10) Protoporphyrin => Heme. Protoporphyrin + Fe2+ <=> Heme + 2 H+ (R00310, EC 4.98.1.1). Catalysed by protoporphyrin/coproporphyrin ferrochelatase: Os05g0361200, Os09g0297000.

Riboflavin biosynthesis, plants and bacteria, GTP => riboflavin/FMN/FAD (module M00125, complete in this genome)
(1) GTP => 2,5-Diamino-6-(5-phospho-D-ribosylamino)pyrimidin-4(3H)-one. GTP + 4 H2O <=> Formate + 2,5-Diamino-6-(5-phospho-D-ribosylamino)pyrimidin-4(3H)-one + 2 Orthophosphate (R00425, EC 3.5.4.25). Catalysed by 3,4-dihydroxy 2-butanone 4-phosphate synthase / GTP cyclohydrolase II: (RAP-DB) Os02g0572400 (Os02g0572400), (RAP-DB) Os05g0460600 (Os05g0460600).
(2) 2,5-Diamino-6-(5-phospho-D-ribosylamino)pyrimidin-4(3H)-one => 5-Amino-6-(5'-phosphoribosylamino)uracil. 2,5-Diamino-6-(5-phospho-D-ribosylamino)pyrimidin-4(3H)-one + H2O <=> 5-Amino-6-(5'-phosphoribosylamino)uracil + Ammonia (R03459, EC 3.5.4.26). Catalysed by diaminohydroxyphosphoribosylaminopyrimidine deaminase / 5-amino-6-(5-phosphoribosylamino)uracil reductase: (RAP-DB) Os02g0473000 (Os02g0473000), (RAP-DB) Os03g0117200 (Os03g0117200).
(3) 5-Amino-6-(5'-phosphoribosylamino)uracil => 5-Amino-6-(5'-phospho-D-ribitylamino)uracil. 5-Amino-6-(5'-phospho-D-ribitylamino)uracil + NADP+ <=> 5-Amino-6-(5'-phosphoribosylamino)uracil + NADPH + H+ (R03458, EC 1.1.1.193). Catalysed by diaminohydroxyphosphoribosylaminopyrimidine deaminase / 5-amino-6-(5-phosphoribosylamino)uracil reductase: (RAP-DB) Os02g0473000, (RAP-DB) Os03g0117200.
(4) 5-Amino-6-(5'-phospho-D-ribitylamino)uracil => 5-Amino-6-(1-D-ribitylamino)uracil. 5-Amino-6-(5'-phospho-D-ribitylamino)uracil + H2O <=> 5-Amino-6-(1-D-ribitylamino)uracil + Orthophosphate (R07280, EC 3.1.3.104). Catalysed by 5-amino-6-(5-phospho-D-ribitylamino)uracil phosphatase: (RAP-DB) Os04g0557000 (Os04g0557000), (RAP-DB) Os09g0569100 (Os09g0569100).
(5) New starting compound: D-Ribulose 5-phosphate => L-3,4-Dihydroxybutan-2-one 4-phosphate. D-Ribulose 5-phosphate <=> L-3,4-Dihydroxybutan-2-one 4-phosphate + Formate (R07281, EC 4.1.99.12). Catalysed by 3,4-dihydroxy 2-butanone 4-phosphate synthase / GTP cyclohydrolase II: (RAP-DB) Os02g0572400, (RAP-DB) Os05g0460600.
(6) 5-Amino-6-(1-D-ribitylamino)uracil + L-3,4-Dihydroxybutan-2-one 4-phosphate => 6,7-Dimethyl-8-(D-ribityl)lumazine. 5-Amino-6-(1-D-ribitylamino)uracil + L-3,4-Dihydroxybutan-2-one 4-phosphate <=> 6,7-Dimethyl-8-(D-ribityl)lumazine + 2 H2O + Orthophosphate (R04457, EC 2.5.1.78). Catalysed by 6,7-dimethyl-8-ribityllumazine synthase: (RAP-DB) Os04g0497400 (Os04g0497400).
(7) 6,7-Dimethyl-8-(D-ribityl)lumazine => Riboflavin. 2 6,7-Dimethyl-8-(D-ribityl)lumazine <=> Riboflavin + 5-Amino-6-(1-D-ribitylamino)uracil (R00066, EC 2.5.1.9). Catalysed by riboflavin synthase: (RAP-DB) Os12g0541000 (Os12g0541000).
(8) Riboflavin => FMN. ATP + Riboflavin <=> ADP + FMN (R00549, EC 2.7.1.26). Catalysed by riboflavin kinase / FMN hydrolase: (RAP-DB) Os01g0757900 (Os01g0757900), Os10g0209300, (RAP-DB) Os10g0464400 (Os10g0464400).
(9) FMN => FAD. ATP + FMN <=> Diphosphate + FAD (R00161, EC 2.7.7.2). Catalysed by FAD synthetase: (RAP-DB) Os03g0801700 (Os03g0801700).

Ascorbate biosynthesis, plants, fructose-6P => ascorbate (module M00114, complete in this genome)
(1) D-Fructose 6-phosphate => D-Mannose 6-phosphate. D-Mannose 6-phosphate <=> D-Fructose 6-phosphate (R00772, EC 5.3.1.8). Catalysed by mannose-6-phosphate isomerase: (RAP-DB) Os01g0127900 (Os01g0127900), Os09g0389000, (RAP-DB) Os11g0600900 (Os11g0600900).
(2) D-Mannose 6-phosphate <=> D-Mannose 1-phosphate (R01818, EC 5.4.2.8). Catalysed by phosphomannomutase: (RAP-DB) Os04g0682300 (Os04g0682300).
(3) D-Mannose 1-phosphate => GDP-mannose. GTP + D-Mannose 1-phosphate <=> Diphosphate + GDP-mannose (R00885, EC 2.7.7.13). Catalysed by mannose-1-phosphate guanylyltransferase: (RAP-DB) Os01g0847200 (Os01g0847200), (RAP-DB) Os03g0208900 (Os03g0208900), (RAP-DB) Os03g0268400 (Os03g0268400).
(4) GDP-mannose <=> GDP-L-galactose (R00889, EC 5.1.3.18). Catalysed by GDP-D-mannose 3', 5'-epimerase: (RAP-DB) Os10g0417600 (Os10g0417600), (RAP-DB) Os11g0591100 (Os11g0591100).
(5) GDP-L-galactose => beta-L-Galactose 1-phosphate. GDP-L-galactose + D-Mannose 1-phosphate <=> beta-L-Galactose 1-phosphate + GDP-mannose (R07678, EC 2.7.7.69). Catalysed by GDP-L-galactose phosphorylase: Os01g0901300, Os12g0190000, Os12g0612100.
(6) beta-L-Galactose 1-phosphate => L-Galactose. beta-L-Galactose 1-phosphate + H2O <=> L-Galactose + Orthophosphate (R07674, EC 3.1.3.93). Catalysed by inositol-phosphate phosphatase / L-galactose 1-phosphate phosphatase: Os03g0587000.
(7) L-Galactose => L-Galactono-1,4-lactone. L-Galactose + NAD+ <=> L-Galactono-1,4-lactone + NADH + H+ (R07675, EC 1.1.1.316). Catalysed by L-galactose dehydrogenase: Os12g0482700.
(8) L-Galactono-1,4-lactone => Ascorbate. L-Galactono-1,4-lactone + 2 Ferricytochrome c <=> Ascorbate + 2 Ferrocytochrome c + 2 H+ (R00640, EC 1.3.2.3). Catalysed by L-galactono-1,4-lactone dehydrogenase: Os11g0143500.

Tocopherol/tocotorienol biosynthesis, homogentisate + phytyl/geranylgeranyl-PP => tocopherol/tocotorienol (module M00112, complete in this genome)
(1) Phytyl diphosphate + Homogentisate => 2-Methyl-6-phytylquinol. Phytyl diphosphate + Homogentisate <=> 2-Methyl-6-phytylquinol + Diphosphate + CO2 (R07500, EC 2.5.1.115). Catalysed by homogentisate phytyltransferase / homogentisate geranylgeranyltransferase: Os06g0646900.
(2) 2-Methyl-6-phytylquinol => 2,3-Dimethyl-5-phytylquinol. 2-Methyl-6-phytylquinol + S-Adenosyl-L-methionine <=> 2,3-Dimethyl-5-phytylquinol + S-Adenosyl-L-homocysteine (R07501, EC 2.1.1.295). Catalysed by MPBQ/MSBQ methyltransferase: (RAP-DB) Os12g0615400 (Os12g0615400).
(3) 2,3-Dimethyl-5-phytylquinol <=> gamma-Tocopherol (R07502, EC 5.5.1.24). Catalysed by tocopherol cyclase: (RAP-DB) Os02g0276500 (Os02g0276500).
(4) gamma-Tocopherol => alpha-Tocopherol. S-Adenosyl-L-methionine + gamma-Tocopherol <=> S-Adenosyl-L-homocysteine + alpha-Tocopherol (R07236, EC 2.1.1.95). Catalysed by tocopherol O-methyltransferase: (RAP-DB) Os02g0701600 (Os02g0701600).
(5) From the product of step 1: 2-Methyl-6-phytylquinol <=> delta-Tocopherol (R07503, EC 5.5.1.24). Catalysed by tocopherol cyclase: (RAP-DB) Os02g0276500.
(6) delta-Tocopherol => beta-Tocopherol. delta-Tocopherol + S-Adenosyl-L-methionine <=> beta-Tocopherol + S-Adenosyl-L-homocysteine (R07504, EC 2.1.1.95). Catalysed by tocopherol O-methyltransferase: (RAP-DB) Os02g0701600.
(7) From the substrate of step 1: Geranylgeranyl diphosphate + Homogentisate => 6-Geranylgeranyl-2-methylbenzene-1,4-diol. Geranylgeranyl diphosphate + Homogentisate <=> Diphosphate + 6-Geranylgeranyl-2-methylbenzene-1,4-diol + CO2 (R10708, EC 2.5.1.116). Catalysed by homogentisate phytyltransferase / homogentisate geranylgeranyltransferase: Os06g0646900.
(8) 6-Geranylgeranyl-2-methylbenzene-1,4-diol => 6-Geranylgeranyl-2,3-dimethylbenzene-1,4-diol. S-Adenosyl-L-methionine + 6-Geranylgeranyl-2-methylbenzene-1,4-diol <=> S-Adenosyl-L-homocysteine + 6-Geranylgeranyl-2,3-dimethylbenzene-1,4-diol (R10710, EC 2.1.1.295). Catalysed by MPBQ/MSBQ methyltransferase: (RAP-DB) Os12g0615400.
(9) 6-Geranylgeranyl-2,3-dimethylbenzene-1,4-diol => gamma-Tocotrienol. gamma-Tocotrienol <=> 6-Geranylgeranyl-2,3-dimethylbenzene-1,4-diol (R10624, EC 5.5.1.24). Catalysed by tocopherol cyclase: (RAP-DB) Os02g0276500.
(10) gamma-Tocotrienol => alpha-Tocotrienol. S-Adenosyl-L-methionine + gamma-Tocotrienol <=> S-Adenosyl-L-homocysteine + alpha-Tocotrienol (R10491, EC 2.1.1.95). Catalysed by tocopherol O-methyltransferase: (RAP-DB) Os02g0701600.
(11) From the product of step 7: 6-Geranylgeranyl-2-methylbenzene-1,4-diol => delta-Tocotrienol. delta-Tocotrienol <=> 6-Geranylgeranyl-2-methylbenzene-1,4-diol (R10623, EC 5.5.1.24). Catalysed by tocopherol cyclase: (RAP-DB) Os02g0276500.
(12) delta-Tocotrienol => beta-Tocotrienol. S-Adenosyl-L-methionine + delta-Tocotrienol <=> S-Adenosyl-L-homocysteine + beta-Tocotrienol (R10492, EC 2.1.1.95). Catalysed by tocopherol O-methyltransferase: (RAP-DB) Os02g0701600.

Thiamine biosynthesis, plants, AIR (+ NAD+) => TMP/thiamine/TPP (module M00897, complete in this genome)
(1) Glycine + NAD+ => ADP-5-ethyl-4-methylthiazole-2-carboxylate. NAD+ + Glycine + [Protein]-L-cysteine <=> ADP-5-ethyl-4-methylthiazole-2-carboxylate + Nicotinamide + [Protein]-dehydroalanine + 3 H2O (R10685, EC 2.4.2.60). Catalysed by cysteine-dependent adenosine diphosphate thiazole synthase: Os07g0529600.
(2) ADP-5-ethyl-4-methylthiazole-2-carboxylate => 2-(2-Carboxy-4-methylthiazol-5-yl)ethyl phosphate. Reaction R10711. No gene is listed for this step.
(3) New starting compound: Aminoimidazole ribotide => 4-Amino-2-methyl-5-(phosphooxymethyl)pyrimidine. Aminoimidazole ribotide + S-Adenosyl-L-methionine <=> 4-Amino-2-methyl-5-(phosphooxymethyl)pyrimidine + 5'-Deoxyadenosine + L-Methionine + Formate + CO (R03472, EC 4.1.99.17). Catalysed by phosphomethylpyrimidine synthase: Os03g0679700.
(4) 4-Amino-2-methyl-5-(phosphooxymethyl)pyrimidine => 4-Amino-5-hydroxymethyl-2-methylpyrimidine diphosphate. ATP + 4-Amino-2-methyl-5-(phosphooxymethyl)pyrimidine <=> ADP + 4-Amino-5-hydroxymethyl-2-methylpyrimidine diphosphate (R04509, EC 2.7.4.7). Catalysed by hydroxymethylpyrimidine kinase / phosphomethylpyrimidine kinase / thiamine-phosphate diphosphorylase: Os12g0192500.
(5) 4-Amino-5-hydroxymethyl-2-methylpyrimidine diphosphate + 2-(2-Carboxy-4-methylthiazol-5-yl)ethyl phosphate => Thiamin monophosphate. 4-Amino-5-hydroxymethyl-2-methylpyrimidine diphosphate + 2-(2-Carboxy-4-methylthiazol-5-yl)ethyl phosphate <=> Thiamin monophosphate + Diphosphate + CO2 (R10712, EC 2.5.1.3). Catalysed by hydroxymethylpyrimidine kinase / phosphomethylpyrimidine kinase / thiamine-phosphate diphosphorylase: Os12g0192500.
(6) Thiamin monophosphate => Thiamine. Thiamin monophosphate + H2O <=> Thiamine + Orthophosphate (R02135, EC 3.1.3.100). Catalysed by thiamine phosphate phosphatase / amino-HMP aminohydrolase: Os08g0566000.
(7) Thiamine => Thiamin diphosphate. ATP + Thiamine <=> AMP + Thiamin diphosphate (R00619, EC 2.7.6.2). Catalysed by thiamine pyrophosphokinase: Os01g0356500, Os01g0931400, Os05g0367400.

Pyrimidine ribonucleotide biosynthesis, UMP => UDP/UTP,CDP/CTP (module M00052, complete in this genome)
(1) UMP <=> UDP. ATP + UMP <=> ADP + UDP (R00158, EC 2.7.4.14, 2.7.4.22). Catalysed by uridylate kinase: Os01g0965400; UMP-CMP kinase: Os02g0778400, Os06g0109600, Os07g0624700.
(2) UDP <=> UTP. ATP + UDP <=> ADP + UTP (R00156, EC 2.7.4.6). Catalysed by nucleoside-diphosphate kinase: Os05g0595400, Os07g0492000, Os10g0563700, Os12g0548300.
(3) UTP => CTP. ATP + UTP + Ammonia <=> ADP + Orthophosphate + CTP (R00571, EC 6.3.4.2). Catalysed by CTP synthase: Os01g0654100, Os05g0569700, Os05g0573300, Os12g0556600. Alternatively: ATP + UTP + L-Glutamine + H2O <=> ADP + Orthophosphate + CTP + L-Glutamate (R00573, EC 6.3.4.2). Catalysed by CTP synthase: Os01g0654100, Os05g0569700, Os05g0573300, Os12g0556600.
(4) CTP <=> CDP. ATP + CDP <=> ADP + CTP (R00570, EC 2.7.4.6). Catalysed by nucleoside-diphosphate kinase: Os05g0595400, Os07g0492000, Os10g0563700, Os12g0548300.

Coenzyme A biosynthesis, pantothenate => CoA (module M00120, complete in this genome)
(1) Pantothenate => D-4'-Phosphopantothenate. ATP + Pantothenate <=> ADP + D-4'-Phosphopantothenate (R03018, EC 2.7.1.33). Catalysed by type II pantothenate kinase: Os06g0207000.
(2) D-4'-Phosphopantothenate => (R)-4'-Phosphopantothenoyl-L-cysteine. ATP + D-4'-Phosphopantothenate + L-Cysteine <=> AMP + Diphosphate + (R)-4'-Phosphopantothenoyl-L-cysteine (R04230, EC 6.3.2.51). Catalysed by phosphopantothenate---cysteine ligase (ATP): Os02g0575200, Os08g0176100.
(3) (R)-4'-Phosphopantothenoyl-L-cysteine => Pantetheine 4'-phosphate. (R)-4'-Phosphopantothenoyl-L-cysteine <=> Pantetheine 4'-phosphate + CO2 (R03269, EC 4.1.1.36). Catalysed by phosphopantothenoylcysteine decarboxylase: Os06g0199500.
(4) Pantetheine 4'-phosphate => Dephospho-CoA. ATP + Pantetheine 4'-phosphate <=> Diphosphate + Dephospho-CoA (R03035, EC 2.7.7.3). Catalysed by pantetheine-phosphate adenylyltransferase: Os02g0134000, Os07g0179400.
(5) Dephospho-CoA => CoA. ATP + Dephospho-CoA <=> ADP + CoA (R00130, EC 2.7.1.24). Catalysed by dephospho-CoA kinase: Os01g0360600.

Biotin biosynthesis, pimeloyl-ACP/CoA => biotin (module M00123, complete in this genome)
(1) Pimeloyl-[acyl-carrier protein] => 8-Amino-7-oxononanoate. Pimeloyl-[acyl-carrier protein] + L-Alanine <=> 8-Amino-7-oxononanoate + Acyl-carrier protein + CO2 (R10124, EC 2.3.1.47). Catalysed by 8-amino-7-oxononanoate synthase: Os01g0736400, (RAP-DB) Os10g0560900 (Os10g0560900).
(2) New starting compound: Pimeloyl-CoA => 8-Amino-7-oxononanoate. Pimeloyl-CoA + L-Alanine <=> 8-Amino-7-oxononanoate + CoA + CO2 (R03210, EC 2.3.1.47). Catalysed by 8-amino-7-oxononanoate synthase: Os01g0736400, (RAP-DB) Os10g0560900.
(3) 8-Amino-7-oxononanoate => 7,8-Diaminononanoate. S-Adenosyl-L-methionine + 8-Amino-7-oxononanoate <=> S-Adenosyl-4-methylthio-2-oxobutanoate + 7,8-Diaminononanoate (R03231, EC 2.6.1.62). Catalysed by bifunctional dethiobiotin synthetase / spermidine---8-amino-7-oxononanoate transaminase: (RAP-DB) Os08g0245400 (Os08g0245400).
(4) 7,8-Diaminononanoate => Dethiobiotin. ATP + 7,8-Diaminononanoate + CO2 <=> ADP + Orthophosphate + Dethiobiotin (R03182, EC 6.3.3.3). Catalysed by bifunctional dethiobiotin synthetase / spermidine---8-amino-7-oxononanoate transaminase: (RAP-DB) Os08g0245400.
(5) Dethiobiotin => Biotin. Dethiobiotin + Sulfur donor + 2 S-Adenosyl-L-methionine + 2 e- + 2 H+ <=> Biotin + 2 L-Methionine + 2 5'-Deoxyadenosine (R01078, EC 2.8.1.6). Catalysed by biotin synthase: (RAP-DB) Os08g0540100 (Os08g0540100).

Adenine ribonucleotide biosynthesis, IMP => ADP,ATP (module M00049, complete in this genome)
(1) IMP => N6-(1,2-Dicarboxyethyl)-AMP. GTP + IMP + L-Aspartate <=> GDP + Orthophosphate + N6-(1,2-Dicarboxyethyl)-AMP (R01135, EC 6.3.4.4). Catalysed by adenylosuccinate synthase: (RAP-DB) Os03g0174500 (Os03g0174500), (RAP-DB) Os03g0699300 (Os03g0699300).
(2) N6-(1,2-Dicarboxyethyl)-AMP => AMP. N6-(1,2-Dicarboxyethyl)-AMP <=> Fumarate + AMP (R01083, EC 4.3.2.2). Catalysed by adenylosuccinate lyase: (RAP-DB) Os03g0313600 (Os03g0313600).
(3) AMP => ADP. ATP + AMP <=> 2 ADP (R00127, EC 2.7.4.3). Catalysed by adenylate kinase: (RAP-DB) Os03g0130400 (Os03g0130400), (RAP-DB) Os08g0109300 (Os08g0109300), (RAP-DB) Os08g0118900 (Os08g0118900), (RAP-DB) Os08g0288200 (Os08g0288200), (RAP-DB) Os11g0312400 (Os11g0312400), (RAP-DB) Os12g0236400 (Os12g0236400); adenylate kinase: (RAP-DB) Os07g0412400 (Os07g0412400).
(4) ADP => ATP. ATP + NDP <=> ADP + Nucleoside triphosphate (R00331, EC 2.7.4.6). Catalysed by nucleoside-diphosphate kinase: Os05g0595400, Os07g0492000, Os10g0563700, Os12g0548300.

Lipoic acid biosynthesis, plants and bacteria, octanoyl-ACP => dihydrolipoyl-E2/H (module M00881, complete in this genome)
(1) Octanoyl-[acp] => [Lipoyl-carrier protein E2]-N6-octanoyl-L-lysine. Octanoyl-[acp] + Lipoyl-carrier protein E2 <=> [Lipoyl-carrier protein E2]-N6-octanoyl-L-lysine + Acyl-carrier protein (R12427, EC 2.3.1.181). Catalysed by lipoyl(octanoyl) transferase: Os12g0596000.
(2) [Lipoyl-carrier protein E2]-N6-octanoyl-L-lysine => Enzyme N6-(dihydrolipoyl)lysine. [Lipoyl-carrier protein E2]-N6-octanoyl-L-lysine + [Fe-S] cluster scaffold protein carrying a [4Fe-4S]2+ cluster + 2 S-Adenosyl-L-methionine + 2 Reduced [2Fe-2S] ferredoxin + 8 H+ <=> Enzyme N6-(dihydrolipoyl)lysine + [Fe-S] cluster scaffold protein + 2 Hydrogen sulfide + 4 Fe2+ + 2 L-Methionine + 2 5'-Deoxyadenosine + 2 Oxidized [2Fe-2S] ferredoxin (R12423, EC 2.8.1.8). Catalysed by lipoyl synthase: Os01g0769100, Os04g0455800, Os05g0511500.
(3) From the substrate of step 1: Octanoyl-[acp] => [Glycine cleavage system H]-N6-octanoyl-L-lysine. Octanoyl-[acp] + Glycine cleavage system H <=> [Glycine cleavage system H]-N6-octanoyl-L-lysine + Acyl-carrier protein (R12428, EC 2.3.1.181). Catalysed by lipoyl(octanoyl) transferase: Os12g0596000; lipoyl(octanoyl) transferase 2: Os03g0321800.
(4) [Glycine cleavage system H]-N6-octanoyl-L-lysine => Dihydrolipoylprotein. [Glycine cleavage system H]-N6-octanoyl-L-lysine + [Fe-S] cluster scaffold protein carrying a [4Fe-4S]2+ cluster + 2 S-Adenosyl-L-methionine + 2 Reduced [2Fe-2S] ferredoxin + 8 H+ <=> Dihydrolipoylprotein + [Fe-S] cluster scaffold protein + 2 Hydrogen sulfide + 4 Fe2+ + 2 L-Methionine + 2 5'-Deoxyadenosine + 2 Oxidized [2Fe-2S] ferredoxin (R12424, EC 2.8.1.8). Catalysed by lipoyl synthase: Os01g0769100, Os04g0455800, Os05g0511500.

C1-unit interconversion, prokaryotes (module M00140, complete in this genome)
(1) Tetrahydrofolate => 5,10-Methylenetetrahydrofolate. 5,10-Methylenetetrahydrofolate + Glycine + H2O <=> Tetrahydrofolate + L-Serine (R00945, EC 2.1.2.1). Catalysed by glycine hydroxymethyltransferase: Os01g0874900, Os03g0738400, Os05g0429000, Os11g0455800, Os12g0409000.
(2) 5,10-Methylenetetrahydrofolate <=> 5,10-Methenyltetrahydrofolate. 5,10-Methylenetetrahydrofolate + NADP+ <=> 5,10-Methenyltetrahydrofolate + NADPH (R01220, EC 1.5.1.5). Catalysed by methylenetetrahydrofolate dehydrogenase (NADP+) / methenyltetrahydrofolate cyclohydrolase: Os02g0120900, Os05g0150800, Os09g0327300.
(3) 5,10-Methenyltetrahydrofolate <=> 10-Formyltetrahydrofolate. 5,10-Methenyltetrahydrofolate + H2O <=> 10-Formyltetrahydrofolate + H+ (R01655, EC 3.5.4.9). Catalysed by methylenetetrahydrofolate dehydrogenase (NADP+) / methenyltetrahydrofolate cyclohydrolase: Os02g0120900, Os05g0150800, Os09g0327300.
(4) 10-Formyltetrahydrofolate => Tetrahydrofolate. Tetrahydrofolate + Formate + ATP <=> ADP + Orthophosphate + 10-Formyltetrahydrofolate (R00943, EC 6.3.4.3). Catalysed by formate--tetrahydrofolate ligase: Os09g0446800.

Glutathione biosynthesis, glutamate => glutathione (module M00118, complete in this genome)
(1) L-Glutamate => gamma-L-Glutamyl-L-cysteine. ATP + L-Glutamate + L-Cysteine <=> ADP + Orthophosphate + gamma-L-Glutamyl-L-cysteine (R00894, EC 6.3.2.2). Catalysed by glutamate---cysteine ligase: (RAP-DB) Os05g0129000 (Os05g0129000).
(2) gamma-L-Glutamyl-L-cysteine => Glutathione. ATP + gamma-L-Glutamyl-L-cysteine + Glycine <=> ADP + Orthophosphate + Glutathione (R00497, EC 6.3.2.3). Catalysed by glutathione synthase: (RAP-DB) Os11g0642800 (Os11g0642800).

Plastoquinone biosynthesis, homogentisate + solanesyl-PP => plastoquinol (module M00933, complete in this genome)
(1) Homogentisate + all-trans-Nonaprenyl diphosphate => 2-Methyl-6-solanyl-1,4-benzoquinol. Homogentisate + all-trans-Nonaprenyl diphosphate <=> 2-Methyl-6-solanyl-1,4-benzoquinol + Diphosphate + CO2 (R08782, EC 2.5.1.117). Catalysed by homogentisate solanesyltransferase: (RAP-DB) Os07g0576000 (Os07g0576000).
(2) 2-Methyl-6-solanyl-1,4-benzoquinol => Plastoquinol-9. S-Adenosyl-L-methionine + 2-Methyl-6-solanyl-1,4-benzoquinol <=> S-Adenosyl-L-homocysteine + Plastoquinol-9 (R10709, EC 2.1.1.295). Catalysed by MPBQ/MSBQ methyltransferase: (RAP-DB) Os12g0615400.

Pimeloyl-ACP biosynthesis, BioC-BioH pathway, malonyl-ACP => pimeloyl-ACP (module M00572, partly present)
(1) Malonyl-[acyl-carrier protein] => Malonyl-[acp] methyl ester. Reaction R09543. No gene is listed for this step.
(2) Malonyl-[acp] methyl ester => 3-Ketoglutaryl-[acp] methyl ester. Malonyl-[acp] methyl ester + Malonyl-[acyl-carrier protein] <=> 3-Ketoglutaryl-[acp] methyl ester + CO2 + Acyl-carrier protein (R10115, EC 2.3.1.179). Catalysed by 3-oxoacyl-[acyl-carrier-protein] synthase II: (RAP-DB) Os02g0196900 (Os02g0196900), (RAP-DB) Os04g0445700 (Os04g0445700), (RAP-DB) Os06g0196600 (Os06g0196600), (RAP-DB) Os07g0616200 (Os07g0616200).
(3) 3-Ketoglutaryl-[acp] methyl ester => 3-Hydroxyglutaryl-[acp] methyl ester. 3-Ketoglutaryl-[acp] methyl ester + NADPH + H+ <=> 3-Hydroxyglutaryl-[acp] methyl ester + NADP+ (R10116, EC 1.1.1.100). Catalysed by 3-oxoacyl-[acyl-carrier protein] reductase: (RAP-DB) Os03g0748100 (Os03g0748100), (RAP-DB) Os04g0376300 (Os04g0376300), (RAP-DB) Os06g0185100 (Os06g0185100), (RAP-DB) Os07g0170000 (Os07g0170000), Os07g0170033, (RAP-DB) Os07g0561500 (Os07g0561500), (RAP-DB) Os10g0456100 (Os10g0456100), (RAP-DB) Os12g0242700 (Os12g0242700).
(4) 3-Hydroxyglutaryl-[acp] methyl ester => Enoylglutaryl-[acp] methyl ester. 3-Hydroxyglutaryl-[acp] methyl ester <=> Enoylglutaryl-[acp] methyl ester + H2O (R10117, EC 4.2.1.59). Catalysed by 3-hydroxyacyl-[acyl-carrier-protein] dehydratase: (RAP-DB) Os05g0435700 (Os05g0435700), (RAP-DB) Os08g0225000 (Os08g0225000).
(5) Enoylglutaryl-[acp] methyl ester => Glutaryl-[acp] methyl ester. Enoylglutaryl-[acp] methyl ester + NADPH + H+ <=> Glutaryl-[acp] methyl ester + NADP+ (R10118, EC 1.3.1.10). Catalysed by enoyl-[acyl-carrier protein] reductase I: (RAP-DB) Os08g0327400 (Os08g0327400), (RAP-DB) Os09g0277800 (Os09g0277800).
(6) Glutaryl-[acp] methyl ester => 3-Ketopimeloyl-[acp] methyl ester. Glutaryl-[acp] methyl ester + Malonyl-[acyl-carrier protein] <=> 3-Ketopimeloyl-[acp] methyl ester + CO2 + Acyl-carrier protein (R10119, EC 2.3.1.179). Catalysed by 3-oxoacyl-[acyl-carrier-protein] synthase II: (RAP-DB) Os02g0196900, (RAP-DB) Os04g0445700, (RAP-DB) Os06g0196600, (RAP-DB) Os07g0616200.
